Glycerophospholipid metabolism in an organism or community that the file does not name
Subsystem of NdisplodereJUm2807 (maureencarey/paradigm), a genome-scale metabolic model of an organism or community that the file does not name. It holds 43 reactions and 8 genes.
The model file names no subsystems; reactions are grouped by the subsystem or pathway that their identifiers have in BiGG, VMH, KEGG or MetaCyc, so a group may be only a fragment of its pathway.

reaction | equation | compartment | EC | gene rule | PMID
2AGPGAT120: 2-acyl-glycerophospho-glycerol acyltransferase (n-C12:0) | 2-Acyl-sn-glycero-3-phosphoglycerol (n-C12:0) + ATP + Dodecanoate (n-C12:0) => AMP + Phosphatidylglycerol (didodecanoyl, n-C12:0) + Diphosphate | cytosol | - | NEDG_00937-t36_1-p1 | -
2AGPGAT141: 2-acyl-glycerophospho-glycerol acyltransferase (n-C14:1) | 2-Acyl-sn-glycero-3-phosphoglycerol (n-C14:1) + ATP + Tetradecenoate (n-C14:1) => AMP + Phosphatidylglycerol (ditetradec-7-enoyl, n-C14:1) + Diphosphate | cytosol | - | NEDG_00937-t36_1-p1 | -
DASYN161: CDP-diacylglycerol synthetase (n-C16:1) | CTP + H+ + 1,2-dihexadec-9-enoyl-sn-glycerol 3-phosphate => CDP-1,2-dihexadec-9-enoylglycerol + Diphosphate | cytosol | 2.7.7.41 | NEDG_00437-t36_1-p1 | -
PSD120: Phosphatidylserine decarboxylase (n-C12:0) | H+ + Phosphatidylserine (didodecanoyl, n-C12:0) => CO2 + Phosphatidylethanolamine (didodecanoyl, n-C12:0) | cytosol | 4.1.1.65 | NEDG_00967-t36_1-p1 | -
PSD160: Phosphatidylserine decarboxylase (n-C16:0) | H+ + Phosphatidylserine (dihexadecanoyl, n-C16:0) => CO2 + Phosphatidylethanolamine (dihexadecanoyl, n-C16:0) | cytosol | 4.1.1.65 | NEDG_00967-t36_1-p1 | -
CDPDAGS1819Z160: CDP-diacylglycerol synthetase (18:1(9Z)/16:0) | CTP + 3 H+ + 1-(9Z)-octadecenoyl,2-hexadecanoyl-sn-glycerol 3-phosphate => CDP-1-(11Z)-octadecenoyl,2-hexadecanoyl-sn-glycerol + Diphosphate | cytosol | - | NEDG_00437-t36_1-p1 | -
LPLPS1AGPE180: Lysophospholipase (18:0) | 1-Acyl-sn-glycero-3-phosphoethanolamine (n-C18:0) + H2O => Sn-Glycero-3-phosphoethanolamine + H+ + Octadecanoate (n-C18:0) | cytosol | - | NEDG_00406-t36_1-p1 | -
2AGPGAT180: 2-acyl-glycerophospho-glycerol acyltransferase (n-C18:0) | 2-Acyl-sn-glycero-3-phosphoglycerol (n-C18:0) + ATP + Octadecanoate (n-C18:0) => AMP + Phosphatidylglycerol (dioctadecanoyl, n-C18:0) + Diphosphate | cytosol | - | NEDG_00937-t36_1-p1 | -
2AGPEAT180: 2-acyl-glycerophospho-ethanolamine acyltransferase (n-C18:0) | 2-Acyl-sn-glycero-3-phosphoethanolamine (n-C18:0) + ATP + Octadecanoate (n-C18:0) => AMP + Phosphatidylethanolamine (dioctadecanoyl, n-C18:0) + Diphosphate | cytosol | 2.3.1.40 | NEDG_00937-t36_1-p1 | -
LPLPS1AGPE1819Z: Lysophospholipase (18:1(9Z)) | 1-Acyl-sn-glycero-3-phosphoethanolamine (18:1(9Z)) + H2O => Sn-Glycero-3-phosphoethanolamine + H+ + Octadecenoate (18:1(9Z)) | cytosol | - | NEDG_00406-t36_1-p1 | -
2AGPEAT140: 2-acyl-glycerophospho-ethanolamine acyltransferase (n-C14:0) | 2-Acyl-sn-glycero-3-phosphoethanolamine (n-C14:0) + ATP + Tetradecanoate (n-C14:0) => AMP + Phosphatidylethanolamine (ditetradecanoyl, n-C14:0) + Diphosphate | cytosol | - | NEDG_00937-t36_1-p1 | -
2AGPEAT160: 2-acyl-glycerophospho-ethanolamine acyltransferase (n-C16:0) | 2-Acyl-sn-glycero-3-phosphoethanolamine (n-C16:0) + ATP + Hexadecanoate (n-C16:0) => AMP + Phosphatidylethanolamine (dihexadecanoyl, n-C16:0) + Diphosphate | cytosol | 2.3.1.40 | NEDG_00937-t36_1-p1 | -
2AGPGAT161: 2-acyl-glycerophospho-glycerol acyltransferase (n-C16:1) | 2-Acyl-sn-glycero-3-phosphoglycerol (n-C16:1) + ATP + Hexadecenoate (n-C16:1) => AMP + Phosphatidylglycerol (dihexadec-9-enoyl, n-C16:1) + Diphosphate | cytosol | - | NEDG_00937-t36_1-p1 | -
DASYN120: CDP-diacylglycerol synthetase (n-C12:0) | CTP + H+ + 1,2-didodecanoyl-sn-glycerol 3-phosphate => CDP-1,2-didodecanoylglycerol + Diphosphate | cytosol | 2.7.7.41 | NEDG_00437-t36_1-p1 | -
DASYN141: CDP-diacylglycerol synthetase (n-C14:1) | CTP + H+ + 1,2-ditetradec-7-enoyl-sn-glycerol 3-phosphate => CDP-1,2-ditetradec-7-enoylglycerol + Diphosphate | cytosol | 2.7.7.41 | NEDG_00437-t36_1-p1 | -
PSD140: Phosphatidylserine decarboxylase (n-C14:0) | H+ + Phosphatidylserine (ditetradecanoyl, n-C14:0) => CO2 + Phosphatidylethanolamine (ditetradecanoyl, n-C14:0) | cytosol | - | NEDG_00967-t36_1-p1 | -
PSD141: Phosphatidylserine decarboxylase (n-C14:1) | H+ + Phosphatidylserine (ditetradec-7-enoyl, n-C14:1) => CO2 + Phosphatidylethanolamine (ditetradec-7-enoyl, n-C14:1) | cytosol | - | NEDG_00967-t36_1-p1 | -
PSD161: Phosphatidylserine decarboxylase (n-C16:1) | H+ + Phosphatidylserine (dihexadec-9-enoyl, n-C16:1) => CO2 + Phosphatidylethanolamine (dihexadec-9enoyl, n-C16:1) | cytosol | 4.1.1.65 | NEDG_00967-t36_1-p1 | -
PETHCT: Phosphoethanolamine cytidyltransferase | CTP + Ethanolamine phosphate + H+ => CDPethanolamine + Diphosphate | cytosol | 2.7.7.14 | NEDG_01690-t36_1-p1 | -
ETHAPT1801819Z: CDP-ethanolamine: diacylglycerol ethanolamine phosphotransferase (18:0/18:1(9Z)) | 1,2-Diacyl-sn-glycerol (1-octadecanoyl,2-(9Z)-octadecenoyl, 18:0/18:1(9Z)) + CDPethanolamine => CMP + H+ + Phosphatidylethanolamine (18:0/18:1(9Z)) | cytosol | - | NEDG_00188-t36_1-p1 | -
ETHAPT18111Z1819Z: CDP-ethanolamine: diacylglycerol ethanolamine phosphotransferase (18:1(11Z)/18:1(9Z)) | 1,2-Diacyl-sn-glycerol (1-(11Z)-octadecenoyl,2-(9Z)-octadecenoyl, 18:1(11Z)/18:1(9Z)) + CDPethanolamine => CMP + H+ + Phosphatidylethanolamine (18:1(11Z)/18:1(9Z)) | cytosol | - | NEDG_00188-t36_1-p1 | -
ETHAPT1819Z1819Z: CDP-ethanolamine: diacylglycerol ethanolamine phosphotransferase (18:1(9Z)/18:1(9Z)) | 1,2-Diacyl-sn-glycerol (1,2-di-(9Z)-octadecenoyl, 18:1(9Z)/18:1(9Z)) + CDPethanolamine => CMP + H+ + Phosphatidylethanolamine (18:1(9Z)/18:1(9Z)) | cytosol | - | NEDG_00188-t36_1-p1 | -
2AGPEAT141: 2-acyl-glycerophospho-ethanolamine acyltransferase (n-C14:1) | 2-Acyl-sn-glycero-3-phosphoethanolamine (n-C14:1) + ATP + Tetradecenoate (n-C14:1) => AMP + Phosphatidylethanolamine (ditetradec-7-enoyl, n-C14:1) + Diphosphate | cytosol | - | NEDG_00937-t36_1-p1 | -
2AGPGAT160: 2-acyl-glycerophospho-glycerol acyltransferase (n-C16:0) | 2-Acyl-sn-glycero-3-phosphoglycerol (n-C16:0) + ATP + Hexadecanoate (n-C16:0) => AMP + Phosphatidylglycerol (dihexadecanoyl, n-C16:0) + Diphosphate | cytosol | - | NEDG_00937-t36_1-p1 | -
DASYN140: CDP-diacylglycerol synthetase (n-C14:0) | CTP + H+ + 1,2-ditetradecanoyl-sn-glycerol 3-phosphate => CDP-1,2-ditetradecanoylglycerol + Diphosphate | cytosol | 2.7.7.41 | NEDG_00437-t36_1-p1 | -
PSD181: Phosphatidylserine decarboxylase (n-C18:1) | H+ + Phosphatidylserine (dioctadec-11-enoyl, n-C18:1) => CO2 + Phosphatidylethanolamine (dioctadec-11-enoyl, n-C18:1) | cytosol | 4.1.1.65 | NEDG_00967-t36_1-p1 | -
CHLPCTD: Choline phosphate cytididyltransferase | Choline phosphate + CTP + H+ => CDPcholine + Diphosphate | cytosol | 2.7.7.15 | NEDG_01690-t36_1-p1 | -
CDPDAGS18111Z160: CDP-diacylglycerol synthetase (18:1(11Z)/16:0) | CTP + 3 H+ + 1-(11Z)-octadecenoyl,2-hexadecanoyl-sn-glycerol 3-phosphate => CDP-1-(9Z)-octadecenoyl,2-hexadecanoyl-sn-glycerol + Diphosphate | cytosol | - | NEDG_00437-t36_1-p1 | -
LPLPS1AGPE18111Z: Lysophospholipase (18:1(11Z)) | 1-Acyl-sn-glycero-3-phosphoethanolamine (18:1(11Z)) + H2O => Sn-Glycero-3-phosphoethanolamine + H+ + Octadecenoate (n-C18:1) | cytosol | - | NEDG_00406-t36_1-p1 | -
2AGPEAT181: 2-acyl-glycerophospho-ethanolamine acyltransferase (n-C18:1) | 2-Acyl-sn-glycero-3-phosphoethanolamine (n-C18:1) + ATP + Octadecenoate (n-C18:1) => AMP + Phosphatidylethanolamine (dioctadec-11-enoyl, n-C18:1) + Diphosphate | cytosol | - | NEDG_00937-t36_1-p1 | -
2AGPGAT181: 2-acyl-glycerophospho-glycerol acyltransferase (n-C18:1) | 2-Acyl-sn-glycero-3-phosphoglycerol (n-C18:1) + ATP + Octadecenoate (n-C18:1) => AMP + Phosphatidylglycerol (dioctadec-11-enoyl, n-C18:1) + Diphosphate | cytosol | - | NEDG_00937-t36_1-p1 | -
LPLPS1AGPE1829Z12Z: Lysophospholipase (18:2(9Z,12Z)) | 1-Acyl-sn-glycero-3-phosphoethanolamine (18:2(9Z,12Z)) + H2O => Sn-Glycero-3-phosphoethanolamine + H+ + Linoleic acid (all cis C18:2) n-6 | cytosol | - | NEDG_00406-t36_1-p1 | -
2AGPEAT120: 2-acyl-glycerophospho-ethanolamine acyltransferase (n-C12:0) | 2-Acyl-sn-glycero-3-phosphoethanolamine (n-C12:0) + ATP + Dodecanoate (n-C12:0) => AMP + Phosphatidylethanolamine (didodecanoyl, n-C12:0) + Diphosphate | cytosol | - | NEDG_00937-t36_1-p1 | -
2AGPEAT161: 2-acyl-glycerophospho-ethanolamine acyltransferase (n-C16:1) | 2-Acyl-sn-glycero-3-phosphoethanolamine (n-C16:1) + ATP + Hexadecenoate (n-C16:1) => AMP + Phosphatidylethanolamine (dihexadec-9enoyl, n-C16:1) + Diphosphate | cytosol | - | NEDG_00937-t36_1-p1 | -
2AGPGAT140: 2-acyl-glycerophospho-glycerol acyltransferase (n-C14:0) | 2-Acyl-sn-glycero-3-phosphoglycerol (n-C14:0) + ATP + Tetradecanoate (n-C14:0) => AMP + Phosphatidylglycerol (ditetradecanoyl, n-C14:0) + Diphosphate | cytosol | - | NEDG_00937-t36_1-p1 | -
DASYN180: CDP-diacylglycerol synthetase (n-C18:0) | CTP + H+ + 1,2-dioctadecanoyl-sn-glycerol 3-phosphate => CDP-1,2-dioctadecanoylglycerol + Diphosphate | cytosol | 2.7.7.41 | NEDG_00437-t36_1-p1 | -
DASYN181: CDP-diacylglycerol synthetase (n-C18:1) | CTP + H+ + 1,2-dioctadec-11-enoyl-sn-glycerol 3-phosphate => CDP-1,2-dioctadec-11-enoylglycerol + Diphosphate | cytosol | 2.7.7.41 | NEDG_00437-t36_1-p1 | -
PSD180: Phosphatidylserine decarboxylase (n-C18:0) | H+ + Phosphatidylserine (dioctadecanoyl, n-C18:0) => CO2 + Phosphatidylethanolamine (dioctadecanoyl, n-C18:0) | cytosol | 4.1.1.65 | NEDG_00967-t36_1-p1 | -
AGPAT160: 1-hexadecanoyl-sn-glycerol 3-phosphate O-acyltransferase (n-C16:0) | 1-hexadecanoyl-sn-glycerol 3-phosphate + Palmitoyl-ACP (n-C16:0ACP) => Acyl carrier protein + 1,2-dihexadecanoyl-sn-glycerol 3-phosphate | cytosol | 2.3.1.51 | - | -
DASYN160: CDP-diacylglycerol synthetase (n-C16:0) | CTP + H+ + 1,2-dihexadecanoyl-sn-glycerol 3-phosphate => CDP-1,2-dihexadecanoylglycerol + Diphosphate | cytosol | 2.7.7.41 | NEDG_00437-t36_1-p1 | -
GPDDA3: Glycerophosphodiester phosphodiesterase (Glycerophosphoserine) | Glycerophosphoserine + H2O => Glycerol 3-phosphate + H+ + L-Serine | cytosol | 3.1.4.46 | - | -
G3PD4: Glycerol 3 phosphate dehydrogenase  menaquinone 7 | Glycerol 3-phosphate + Menaquinone 7 => Dihydroxyacetone phosphate + Menaquinol 7 | cytosol | - | NEDG_01360-t36_1-p1 | -
G3PD1ir: Glycerol 3 phosphate dehydrogenase  NAD | Dihydroxyacetone phosphate + H+ + NADH => Glycerol 3-phosphate + NAD+ | cytosol | 1.1.1.94, 1.1.1.8 | NEDG_00969-t36_1-p1 | -

Genes: NEDG_00937-t36_1-p1, NEDG_00437-t36_1-p1, NEDG_00967-t36_1-p1, NEDG_00188-t36_1-p1, NEDG_00406-t36_1-p1, NEDG_01360-t36_1-p1, NEDG_01690-t36_1-p1, NEDG_00969-t36_1-p1